# Folate transport and metabolism - Enterococcus faecalis OG1RF
KEGG pathway efi04981
Organism: Enterococcus faecalis OG1RF (Prokaryotes > Bacteria > Bacilli > Enterococcus)
Derived from the reference map by orthology, which does not show that the pathway is active here.
Class: Organismal Systems > Digestive system

Genes
* fthC (OG1RF_12150): 5-formyltetrahydrofolate cyclo-ligase [K01934; EC 6.3.3.2]
* folA (OG1RF_11296): dihydrofolate reductase [K00287; EC 1.5.1.3]
* glyA (OG1RF_11932): serine hydroxymethyltransferase [K00600; EC 2.1.2.1]
* thyA (OG1RF_11295): thymidylate synthase [K00560; EC 2.1.1.45]
